kbase_com (YunliEricHsieh/IMIC): genome-scale metabolic model of an organism or community that the file does not name
File kbase_com.mat in the GitHub repository YunliEricHsieh/IMIC.

The model has 20885 reactions, 13272 metabolites and 9130 genes. Metabolites by compartment: cytosol_2 1154, cytosol_13 1053, cytosol_8 1045, cytosol_6 1045, cytosol_7 1026, cytosol_5 1024, cytosol_14 1014, cytosol_1 990, cytosol_9 942, cytosol_3 938, c 4 895, cytosol_10 864, cytosol_12 812, cytosol_11 258, extracellular space 212.
The model file names no subsystems; reactions are grouped by the subsystem or pathway that their identifiers have in BiGG, VMH, KEGG or MetaCyc, so a group may be only a fragment of its pathway.

Subsystems (reactions, genes):
- Reactions with no subsystem: 17801, 8710
- Transport: 2984, 2546
- Exchange and demand reactions: 57, 0
- Exchange: 40, 26
- Sink: 3, 2

Biomass reaction u; n; i; v; e; r; s; a; l; _; B; i; o; m; a; s; s; _; r; e; a; c; t; i; o; n: 0.144104 UTP + 0.000223 S-Adenosyl-L-methionine + 0.000223 5-10-Methylenetetrahydrofolate + 0.000223 10-Formyltetrahydrofolate + 0.215096 GTP + 0.133508 CTP + 0.000223 Tetrahydrofolate + 0.513689 L-Alanine + 0.000223 MNXM1105936 + 0.343161 L-Lysine + 0.450531 L-Leucine + 0.094738 L-Histidine + 0.241055 L-Asparagine + 0.241055 L-Aspartate + 0.221055 L-Proline + 0.005205 Ca2+ + 0.253687 L-Threonine + 0.000223 Pyridoxal phosphate + 0.423162 L-Valine + 0.0001 Menaquinol 8 + 0.000691 Mn2+ + 0.000223 TPP + 0.000223 Riboflavin + 0.026166 dATP + 0.612638 Glycine + 54.1248 ATP + 0.027017 dGTP + 0.027017 dCTP + 0.26316 L-Glutamine + 0.026166 TTP + 0.000447 NADP + 0.004338 Sulfate + 0.008675 Mg + 0.006715 Fe2+ + 0.007808 fe3 + 0.000576 CoA + 0.290529 L-Isoleucine + 0.000341 Zn2+ + 0.000709 Cu2+ + 0.005205 Cl- + 0.215792 L-Serine + 0.09158 L-Cysteine + 0.153686 L-Methionine + 0.295792 L-Arginine + 0.1 MNXM739668 + 0.26316 L-Glutamate + 0.056843 L-Tryptophan + 0.185265 L-Phenylalanine + 0.137896 L-Tyrosine + 0.001831 NAD + 0.0001 Co2+ + 0.195193 K+ + 48.6015 H2O => 53.95 H+ + 0.773903 PPi + 53.95 ADP + 53.9457 Phosphate + Biomass

Biomass reaction BIOMASS_Reaction_14: 0.001831 MNXM8 + 48.6015 H2O + 0.221055 MNXM114 + 0.000223 MNXM1102072 + 0.153686 MNXM738804 + 0.612638 MNXM29 + 0.253687 MNXM142 + 0.000223 MNXM256 + 54.1248 MNXM3 + 0.000447 MNXM5 + 0.000576 MNXM727276 + 0.513689 MNXM1105732 + 0.000223 MNXM1105936 + 0.000691 MNXM2255 + 0.0001 MNXM90960 + 0.1 MNXM739668 + 0.005205 MNXM735978 + 0.0001 MNXM223 + 0.000223 MNXM270 + 0.004338 MNXM58 + 0.000709 MNXM731166 + 0.006715 MNXM726711 + 0.215792 MNXM737787 + 0.09158 MNXM738068 + 0.26316 MNXM741173 + 0.027017 MNXM360 + 0.241055 MNXM1108206 + 0.215096 MNXM1103553 + 0.133508 MNXM1103718 + 0.000223 MNXM1102376 + 0.000223 MNXM1102150 + 0.185265 MNXM741664 + 0.000223 MNXM161 + 0.26316 MNXM37 + 0.241055 MNXM1107821 + 0.005205 MNXM128 + 0.000223 MNXM1103936 + 0.295792 MNXM739527 + 0.144104 MNXM1101474 + 0.450531 MNXM1106761 + 0.026166 MNXM394 + 0.027017 MNXM344 + 0.195193 MNXM95 + 0.137896 MNXM76 + 0.290529 MNXM728337 + 0.000341 MNXM729215 + 0.026166 MNXM286 + 0.094738 MNXM1107769 + 0.423162 MNXM199 + 0.343161 MNXM1106164 + 0.056843 MNXM741553 + 0.008675 MNXM653 + 0.007808 MNXM726712 => 53.95 MNXM1 + 53.9457 MNXM9 + 53.95 MNXM40333 + 0.773903 MNXM11 + BIOMASS